Cell wall biosynthesis in Lactobacillus fermentum ATCC 14931
Subsystem of AGORA 1.03 Lactobacillus fermentum ATCC 14931, a genome-scale metabolic model of Lactobacillus fermentum ATCC 14931. It holds 41 reactions and 22 genes.

- 45 D-alanine + 45 ATP + Prenol-45n teichoic acid -> 45 AMP + 45 H2O + 45 Diphosphate + Prenol-45n teichoic acid-alanine substituted in the cytosol. D-alanine-polyphosphoribitol ligase, encoded by 525325.3.peg.715 and 525325.3.peg.716 and 525325.3.peg.717 and 525325.3.peg.718.
- Acetyl-CoA + D-Glucosamine 1-phosphate -> N-Acetyl-D-glucosamine 1-phosphate + CoA + H+ in the cytosol. glucosamine-1-phosphate N-acetyltransferase (EC 2.3.1.157, 2.3.1.4), encoded by 525325.3.peg.1526.
- ATP + Ammonium + Undecaprenyl-diphospho-N-acetylmuramoyl-(N-acetylglucosamine)-L-alanyl-D-glutamyl-L-lysyl-D-alanyl-D-alanine -> ADP + H+ + phosphate + Undecaprenyl-diphospho-N-acetylmuramoyl-(N-acetylglucosamine)-L-alanyl-D-glutaminyl-L-lysyl-D-alanyl-D-alanine in the cytosol. glutamine synthetase (uaaAgld) (EC 6.3.1.2), encoded by 525325.3.peg.1426.
- Glycerol 3-phosphate + fa6coa,Iso-C16:0 CoA Isohexadecanoyl-CoA <-> 1-hexadecanoyl-sn-glycerol 3-phosphate + CoA in the cytosol. Hexadecanoyl(palmitoyl)-glycerol-3-phosphate O-acyltransferase, encoded by 525325.3.peg.1105 and 525325.3.peg.1460.
- D-Glucosamine 1-phosphate <-> D-Glucosamine 6-phosphate in the cytosol. phosphoglucosamine mutase (EC 5.4.2.10), encoded by 525325.3.peg.802 or 525325.3.peg.834.
- Prenol-45n teichoic acid + 45 UDPglucose <-> 45 H+ + Prenol-45n teichoic acid-glucose substituted + 45 UDP in the cytosol. Polyglycerol-phosphate alpha-glucosyltransferase, encoded by 525325.3.peg.706 and 525325.3.peg.707.
- Glycerol 3-phosphate + Stearoyl-CoA (n-C18:0CoA) -> 1-octadecanoyl-sn-glycerol 3-phosphate + CoA in the cytosol. Stearoyl-glycerol-3-phosphate O-acyltransferase, encoded by 525325.3.peg.1105 and 525325.3.peg.1460.
- Glycerol 3-phosphate + Tetradecanoyl-CoA (n-C14:0CoA) <-> 1-tetradecanoyl-sn-glycerol 3-phosphate + CoA in the cytosol. Tetradecanoyl-CoA(myristoyl)-glycerol-3-phosphate O-acyltransferase, encoded by 525325.3.peg.1105 and 525325.3.peg.1460.
- Myristoyllipoteichoic acid (n=24), linked, unsubstituted + 24 UDPglucose <-> 24 H+ + Myristoyllipoteichoic acid (n=24), linked, glucose substituted + 24 UDP in the cytosol. Myristoyl-lipoteichoic acid synthesis n=24 linked glucose substituted, encoded by 525325.3.peg.706 and 525325.3.peg.707.
- Palmitoyllipoteichoic acid (n=24), linked, unsubstituted + 24 UDPglucose <-> 24 H+ + Palmitoyllipoteichoic acid (n=24), linked, glucose substituted + 24 UDP in the cytosol. Palmitoyl-lipoteichoic acid synthesis n=24 linked glucose substituted, encoded by 525325.3.peg.706 and 525325.3.peg.707.
- Stearoyllipoteichoic acid (n=24), linked, unsubstituted + 24 UDPglucose <-> 24 H+ + Stearoyllipoteichoic acid (n=24), linked, glucose substituted + 24 UDP in the cytosol. Stearoyl-lipoteichoic acsd synthesis n=24 linked glucose substituted, encoded by 525325.3.peg.706 and 525325.3.peg.707.
- Anteisopentadecanoyllipoteichoic acid (n=24), linked, unsubstituted + 24 UDPglucose <-> Anteisopentadecanoyllipoteichoic acid (n=24), linked, glucose substituted + 24 H+ + 24 UDP in the cytosol. Anteisopentadecanoyl-lipoteichoic acid synthesis n=24 linked glucose substituted, encoded by 525325.3.peg.706 and 525325.3.peg.707.
- Anteisoheptadecanoyllipoteichoic acid (n=24), linked, unsubstituted + 24 UDPglucose <-> Anteisoheptadecanoyllipoteichoic acid (n=24), linked, glucose substituted + 24 H+ + 24 UDP in the cytosol. Anteisoheptadecanoyl-lipoteichoic acid synthesis n=24 linked glucose substituted, encoded by 525325.3.peg.706 and 525325.3.peg.707.
- Isotetradecanoyllipoteichoic acid (n=24), linked, unsubstituted + 24 UDPglucose <-> 24 H+ + Isotetradecanoyllipoteichoic acid (n=24), linked, glucose substituted + 24 UDP in the cytosol. Isotetradecanoyl-lipoteichoic acid synthesis n=24 linked glucose substituted, encoded by 525325.3.peg.706 and 525325.3.peg.707.
- Isopentadecanoyllipoteichoic acid (n=24), linked, unsubstituted + 24 UDPglucose <-> 24 H+ + Isopentadecanoyllipoteichoic acid (n=24), linked, glucose substituted + 24 UDP in the cytosol. Isopentadecanoyl-lipoteichoic acid synthesis n=24 linked glucose substituted, encoded by 525325.3.peg.706 and 525325.3.peg.707.
- Isohexadecanoyllipoteichoic acid (n=24), linked, unsubstituted + 24 UDPglucose <-> 24 H+ + Isohexadecanoyllipoteichoic acid (n=24), linked, glucose substituted + 24 UDP in the cytosol. Isohexadecanoyl-lipoteichoic acid synthesis n=24 linked glucose substituted, encoded by 525325.3.peg.706 and 525325.3.peg.707.
- Isoheptadecanoyllipoteichoic acid (n=24), linked, unsubstituted + 24 UDPglucose <-> 24 H+ + Isoheptadecanoyllipoteichoic acid (n=24), linked, glucose substituted + 24 UDP in the cytosol. Isoheptadecanoyl-lipoteichoic acid synthesis n=24 linked glucose substituted, encoded by 525325.3.peg.706 and 525325.3.peg.707.
- 24 D-alanine + 24 ATP + Myristoyllipoteichoic acid (n=24), linked, unsubstituted -> 24 AMP + 24 H2O + Myristoyllipoteichoic acid (n=24), linked, D-alanine substituted + 24 Diphosphate in the cytosol. Myristoyl-lipoteichoic acid synthesis n=24 unlinked D-alanine substituted, encoded by 525325.3.peg.715.
- 24 D-alanine + 24 ATP + Palmitoyllipoteichoic acid (n=24), linked, unsubstituted -> 24 AMP + 24 H2O + Palmitoyllipoteichoic acid (n=24), linked, D-alanine substituted + 24 Diphosphate in the cytosol. Palmitoyl-lipoteichoic acid synthesis n=24 unlinked D-alanine substituted, encoded by 525325.3.peg.715.
- 24 D-alanine + 24 ATP + Stearoyllipoteichoic acid (n=24), linked, unsubstituted -> 24 AMP + 24 H2O + 24 Diphosphate + Stearoyllipoteichoic acid (n=24), linked, D-alanine substituted in the cytosol. Stearoyl-lipoteichoic acid synthesis n=24 unlinked D-alanine substituted, encoded by 525325.3.peg.715.
- Anteisopentadecanoyllipoteichoic acid (n=24), linked, unsubstituted + 24 D-alanine + 24 ATP -> Anteisopentadecanoyllipoteichoic acid (n=24), linked, D-alanine substituted + 24 AMP + 24 H2O + 24 Diphosphate in the cytosol. Anteisopentadecanoyl-lipoteichoic acid synthesis n=24 unlinked D-alanine substituted, encoded by 525325.3.peg.715.
- Anteisoheptadecanoyllipoteichoic acid (n=24), linked, unsubstituted + 24 D-alanine + 24 ATP -> Anteisoheptadecanoyllipoteichoic acid (n=24), linked, D-alanine substituted + 24 AMP + 24 H2O + 24 Diphosphate in the cytosol. Anteisoheptadecanoyl-lipoteichoic acid synthesis n=24 unlinked D-alanine substituted, encoded by 525325.3.peg.715.
- 24 D-alanine + 24 ATP + Isotetradecanoyllipoteichoic acid (n=24), linked, unsubstituted -> 24 AMP + 24 H2O + Isotetradecanoyllipoteichoic acid (n=24), linked, D-alanine substituted + 24 Diphosphate in the cytosol. Isotetradecanoyl-lipoteichoic acid synthesis n=24 unlinked D-alanine substituted, encoded by 525325.3.peg.715.
- 24 D-alanine + 24 ATP + Isopentadecanoyllipoteichoic acid (n=24), linked, unsubstituted -> 24 AMP + 24 H2O + Isopentadecanoyllipoteichoic acid (n=24), linked, D-alanine substituted + 24 Diphosphate in the cytosol. Isopentadecanoyl-lipoteichoic acid synthesis n=24 unlinked D-alanine substituted, encoded by 525325.3.peg.715.
- 24 D-alanine + 24 ATP + Isohexadecanoyllipoteichoic acid (n=24), linked, unsubstituted -> 24 AMP + 24 H2O + Isohexadecanoyllipoteichoic acid (n=24), linked, D-alanine substituted + 24 Diphosphate in the cytosol. Isohexadecanoyl-lipoteichoic acid synthesis n=24 unlinked D-alanine substituted, encoded by 525325.3.peg.715.
- 24 D-alanine + 24 ATP + Isoheptadecanoyllipoteichoic acid (n=24), linked, unsubstituted -> 24 AMP + 24 H2O + Isoheptadecanoyllipoteichoic acid (n=24), linked, D-alanine substituted + 24 Diphosphate in the cytosol. Isoheptadecanoyl-lipoteichoic acid synthesis n=24 unlinked D-alanine substituted, encoded by 525325.3.peg.715.
- H+ + NADPH + UDP-N-acetyl-3-O-(1-carboxyvinyl)-D-glucosamine -> NADP+ + UDP-N-acetylmuramate in the cytosol. UDP-N-acetylenolpyruvoylglucosamine reductase (EC 1.3.1.98), encoded by 525325.3.peg.831.
- L-alanine + ATP + UDP-N-acetylmuramate -> ADP + H+ + phosphate + UDP-N-acetylmuramoyl-L-alanine in the cytosol. UDP-N-acetylmuramoyl-L-alanine synthetase (EC 6.3.2.8), encoded by 525325.3.peg.1377.
- ATP + D-Glutamate + UDP-N-acetylmuramoyl-L-alanine -> ADP + H+ + phosphate + UDP-N-acetylmuramoyl-L-alanyl-D-glutamate in the cytosol. UDP-N-acetylmuramoyl-L-alanyl-D-glutamate synthetase (EC 6.3.2.9), encoded by 525325.3.peg.401.
- meso-2,6-Diaminoheptanedioate + ATP + UDP-N-acetylmuramoyl-L-alanyl-D-glutamate -> ADP + H+ + phosphate + UDP-N-acetylmuramoyl-L-alanyl-D-gamma-glutamyl-meso-2,6-diaminopimelate in the cytosol. UDP-N-acetylmuramoyl-L-alanyl-D-glutamyl-meso-2,6-diaminopimelate synthetase (EC 6.3.2.13), no gene assigned.
- D-Alanyl-D-alanine + ATP + UDP-N-acetylmuramoyl-L-alanyl-D-gamma-glutamyl-meso-2,6-diaminopimelate -> ADP + H+ + phosphate + UDP-N-acetylmuramoyl-L-alanyl-D-glutamyl-meso-2,6-diaminopimeloyl-D-alanyl-D-alanine in the cytosol. UDP-N-acetylmuramoyl-L-alanyl-D-glutamyl-meso-2,6-diaminopimeloyl-D-alanyl-D-alanine synthetase (EC 6.3.2.10), encoded by 525325.3.peg.1542.
- Undecaprenyl phosphate + UDP-N-acetylmuramoyl-L-alanyl-D-glutamyl-meso-2,6-diaminopimeloyl-D-alanyl-D-alanine -> Undecaprenyl-diphospho-N-acetylmuramoyl-L-alanyl-D-glutamyl-meso-2,6-diaminopimeloyl-D-alanyl-D-alanine + UMP in the cytosol. phospho-N-acetylmuramoyl-pentapeptide-transferase (meso-2,6-diaminopimelate) (EC 2.7.8.13), encoded by 525325.3.peg.402.
- UDP-N-acetyl-alpha-D-glucosamine(2-) + Undecaprenyl-diphospho-N-acetylmuramoyl-L-alanyl-D-glutamyl-meso-2,6-diaminopimeloyl-D-alanyl-D-alanine -> H+ + Undecaprenyl-diphospho-N-acetylmuramoyl-(N-acetylglucosamine)-L-ala-D-glu-meso-2,6-diaminopimeloyl-D-ala-D-ala + UDP in the cytosol. UDP-N-acetylglucosamine-N-acetylmuramyl-(pentapeptide)pyrophosphoryl-undecaprenol N-acetylglucosamine transferase (EC 2.4.1.227), encoded by 525325.3.peg.400.
- ATP + Ammonium + Undecaprenyl-diphospho-N-acetylmuramoyl-(N-acetylglucosamine)-L-ala-D-glu-meso-2,6-diaminopimeloyl-D-ala-D-ala -> ADP + H+ + phosphate + Undecaprenyl-diphospho-N-acetylmuramoyl-(N-acetylglucosamine)-L-alanyl-D-glutaminyl-meso-2,6-diaminopimeloyl-D-alanyl-D-alanine in the cytosol. glutamine synthetase (uaagmda) (EC 6.3.1.2), encoded by 525325.3.peg.1426.
- Peptidoglycan polymer (n-1 subunits) + H+ + Undecaprenyl-diphospho-N-acetylmuramoyl-(N-acetylglucosamine)-L-ala-D-glu-meso-2,6-diaminopimeloyl-D-ala-D-ala -> Peptidoglycan polymer (n subunits) + CO2 + Undecaprenyl diphosphate in the cytosol. Peptidoglycan subunit synthesis, encoded by 525325.3.peg.1170 or 525325.3.peg.1364.
- H2O + Undecaprenyl diphosphate -> H+ + phosphate + Undecaprenyl phosphate in the cytosol. undecaprenyl-diphosphatase, encoded by 525325.3.peg.97.
- UDP-N-acetylmuramoyl-L-alanyl-gamma-D-glutamyl-L-lysyl-D-alanyl-D-alanine + Undecaprenyl phosphate -> Undecaprenyl-diphospho-N-acetylmuramoyl-L-alanyl-gamma-D-glutamyl-L-lysyl-D-alanyl-D-alanine + UMP in the cytosol. phospho-N-acetylmuramoyl-pentapeptide-transferase (gamma-glutamate) (EC 2.7.8.13), encoded by 525325.3.peg.402.
- Undecaprenyl-diphospho-N-acetylmuramoyl-L-alanyl-gamma-D-glutamyl-L-lysyl-D-alanyl-D-alanine + UDP-N-acetyl-alpha-D-glucosamine(2-) -> H+ + Undecaprenyl-diphospho-N-acetylmuramoyl-(N-acetylglucosamine)-L-alanyl-gamma-D-glutamyl-L-lysyl-D-alanyl-D-alanine + UDP in the cytosol. UDP-N-acetylglucosamine-N-acetylmuramyl-(pentapeptide)pyrophosphoryl-undecaprenol N-acetylglucosamine transferase (EC 2.4.1.227), encoded by 525325.3.peg.400.
- ATP + Ammonium + Undecaprenyl-diphospho-N-acetylmuramoyl-(N-acetylglucosamine)-L-alanyl-gamma-D-glutamyl-L-lysyl-D-alanyl-D-alanine -> ADP + H+ + phosphate + Undecaprenyl-diphospho-N-acetylmuramoyl-(N-acetylglucosamine)-L-alanyl-D-isoglutaminyl-L-lysyl-D-alanyl-D-alanine in the cytosol. glutamine synthetase (uaaGgla) (EC 6.3.1.2, 6.3.5.-), encoded by 525325.3.peg.1426.
- Farnesyl diphosphate + 8 Isopentenyl diphosphate -> 8 Diphosphate + Undecaprenyl diphosphate in the cytosol. Undecaprenyl diphosphate synthase (EC 2.5.1, 2.5.1.31, 2.5.1.), no gene assigned.
- 2-Octaprenyl-6-methoxy-1,4-benzoquinone + S-Adenosyl-L-methionine -> 2-Octaprenyl-3-methyl-6-methoxy-1,4-benzoquinone + S-Adenosyl-L-homocysteine + H+ in the cytosol. URFGTT (EC 2.1.1.163, 2.1.1.201), encoded by 525325.3.peg.1274.